Pathway: Phosphonate and phosphinate metabolism - Rhodospirillum rubrum F11
KEGG pathway rrf00440
Organism: Rhodospirillum rubrum F11 (Prokaryotes > Bacteria > Alphaproteobacteria > Rhodospirillum)
Derived from the reference map by orthology, which does not show that the pathway is active here.
Class: Metabolism > Metabolism of other amino acids

Natural products containing carbon-phosphorous bonds, so-called C-P compounds, are derivatives of phosphonate and phosphinate with substitution of alkyl group for hydrogen of phosphorus-hydrogen bonds. C-P compounds have been found in many organisms, but only protists and bacteria, mostly Actinobacteria, have biosynthetic capacity. A common reaction in the biosynthetic pathway is C-P bond forming reaction from phosphoenolpyruvate (PEP) to phosphonopyruvate (PnPy) catalyzed by PEP phosphomutase. 2-Aminoethylphosphonate (AEP) is the most abundant C-P compound in the natural world. AEP derivatives include phosphonoprotein, phosphonoglycan, and phosphonolipid. Other known C-P compounds are bioactive substances used in medicine (antibiotics) and agriculture (herbicide) such as fosfomycin, FR-33289, rhizocticin, and bialaphos.

## Reactions
* alpha-D-Ribose 1-methylphosphonate 5-triphosphate => alpha-D-Ribose 1-methylphosphonate 5-phosphate. alpha-D-Ribose 1-methylphosphonate 5-triphosphate + H2O <=> alpha-D-Ribose 1-methylphosphonate 5-phosphate + Diphosphate (R10186, EC 3.6.1.63). Catalysed by alpha-D-ribose 1-methylphosphonate 5-triphosphate diphosphatase: F11_05340.
* alpha-D-Ribose 1,2-cyclic phosphate 5-phosphate => D-Ribose 1,5-bisphosphate. alpha-D-Ribose 1,2-cyclic phosphate 5-phosphate + H2O <=> D-Ribose 1,5-bisphosphate (R10205, EC 3.1.4.55). Catalysed by phosphoribosyl 1,2-cyclic phosphate phosphodiesterase: F11_08755.
